One subsystem of AGORA2 Streptococcus mitis bv 2 str SK95, a genome-scale metabolic model of Streptococcus mitis bv 2 str SK95, version 2.01: 15 reactions and 19 genes.

- 5-Deoxyadenosine + H2O → 5-deoxyribose + Adenine in the cytosol. 5-deoxyadenosine nuclosidase, no gene assigned.
- L-arginine + H2O → L-citrulline + Ammonium in the cytosol. Arginine deiminase (EC 3.5.3.6), encoded by (WP_000094625.1 or HMPREF9965_RS12185) or (HMPREF9965_RS12185 or WP_000094625.1).
- ATP + CO2 + Ammonium ⇌ ADP + Carbamoyl phosphate + 2 H+ in the cytosol. Carbamate kinase (EC 2.7.2.2), encoded by HMPREF9965_RS12195 or WP_000019633.1.
- N(2)-acetyl-L-ornithine + Carbamoyl phosphate → N-Acetyl-L-citrulline + phosphate in the cytosol. N-acetylornithine carbamoyltransferase (EC 2.1.3.9), encoded by HMPREF9965_RS11760 or WP_000067904.1.
- 2-Oxoglutarate + erythro-4-hydroxy-L-glutamate(1-) → 4-hydroxy-2-oxoglutarate(2-) + L-glutamate in the cytosol. L-Erythro-4-Hydroxyglutamate:2-Oxoglutarate Aminotransferase (EC 2.6.1.1), encoded by WP_000777444.1 or WP_001205300.1 or HMPREF9965_RS06045.
- ATP + L-glutamate → ADP + L-Glutamate 5-phosphate in the cytosol. glutamate 5-kinase (EC 2.7.2.11), encoded by HMPREF9965_RS03790 or WP_000875758.1.
- L-Glutamate 5-phosphate + H+ + NADPH ⇌ L-Glutamate 5-semialdehyde + NADP+ + phosphate in the cytosol. Glutamate-5-semialdehyde dehydrogenase, reversible (EC 1.2.1.41), encoded by HMPREF9965_RS03795.
- gamma-glutamyl-gamma-butyraldehyde + H2O + NADP+ ⇌ gamma-glutamyl-gamma aminobutyric acid + 2 H+ + NADPH in the cytosol. gamma-glutamyl-gamma aminobutyric acid dehydrogenase (EC 1.2.1.-), encoded by WP_000542495.1 or HMPREF9965_RS08230.
- gamma-glutamyl-gamma-butyraldehyde + H2O + NAD+ ⇌ gamma-glutamyl-gamma aminobutyric acid + 2 H+ + NADH in the cytosol. Gamma-glutamyl-gamma aminobutyric acid dehydrogenase, NAD (EC 1.2.1.-), encoded by HMPREF9965_RS08230 or WP_000542495.1.
- 5-Methylthioadenosine + H2O → 5-Methylthio-D-ribose + Adenine in the cytosol. methylthioadenosine nucleosidase (EC 3.2.2.16), encoded by HMPREF9965_RS08760 and HMPREF9965_RS08760.
- NADP+ + L-proline ⇌ 1-Pyrroline-5-carboxylate + 2 H+ + NADPH in the cytosol. L-ProlineNADP+ 5-oxidoreductase (EC 1.5.1.2), encoded by HMPREF9965_RS03800 or WP_000689719.1.
- NAD+ + L-proline → 1-Pyrroline-5-carboxylate + 2 H+ + NADH in the cytosol. L-ProlineNAD+ 5-Oxidoreductase (EC 1.5.1.2, 1.5.99.8), encoded by HMPREF9965_RS03800 or WP_000689719.1.
- Putrescine + Spermidine ⇌ trimethylenediaminium + Homospermidine in the cytosol. Spermidine:putrescine 4-aminobutyltransferase, encoded by WP_000031978.1 or HMPREF9965_RS12075.
- 2 Putrescine ⇌ Homospermidine + Ammonium in the cytosol. Putrescine:putrescine 4-aminobutyltransferase (ammonia-forming), encoded by HMPREF9965_RS12075 or WP_000031978.1.
- 2 H2O + 2 H+ + N2-Succinyl-L-arginine → CO2 + 2 Ammonium + N2-Succinyl-L-ornithine in the cytosol. Succinylarginine dihydrolase (EC 2.6.1.69), encoded by WP_000094625.1 or HMPREF9965_RS12185.

Subsystem: Arginine and proline metabolism